One subsystem of Psychrobacter_sp__S23_bc19__testmultiplegenomes_RAST_fbamodel_SEED_model (TheMEMOLab/SalmonMicrobialGenomeAtlas_SMGA), a genome-scale metabolic model of Psychrobacter sp.: 4 reactions and 5 genes.
The model file names no subsystems; reactions are grouped by the subsystem or pathway that their identifiers have in BiGG, VMH, KEGG or MetaCyc, so a group may be only a fragment of its pathway.

- 3 NADH + 5 H+ + Nitrite → 2 H2O + 3 NAD + NH3 in the cytosol_0. ammonium-hydroxide:NADP+ oxidoreductase (EC 1.6.6.-, 1.7.1.15, 1.7.1.4), encoded by (Psychrobacter_sp._S23_bc19__testmultiplegenomes.RAST.CDS.1187 or Psychrobacter_sp._S23_bc19__testmultiplegenomes.RAST.CDS.1184) and Psychrobacter_sp._S23_bc19__testmultiplegenomes.RAST.CDS.1188 and Psychrobacter_sp._S23_bc19__testmultiplegenomes.RAST.CDS.1183.
- H+ + H2CO3 ⇌ H2O + CO2 in the cytosol_0. carbonate hydro lyase carbon dioxide forming (EC 4.2.1.1), encoded by Psychrobacter_sp._S23_bc19__testmultiplegenomes.RAST.CDS.2538.
- 3 NADPH + 5 H+ + Nitrite → 2 H2O + 3 NADP + NH3 in the cytosol_0. Nitrite reductase NADPH (EC 1.7.1.4), encoded by Psychrobacter_sp._S23_bc19__testmultiplegenomes.RAST.CDS.1183 or (Psychrobacter_sp._S23_bc19__testmultiplegenomes.RAST.CDS.1187 or Psychrobacter_sp._S23_bc19__testmultiplegenomes.RAST.CDS.1184).
- 2 H+ + Carbamate → CO2 + NH3 in the cytosol_0. carbamate hydro-lyase (EC 3.5.1.110, 4.2.1.104), encoded by unknown gene.

Subsystem: Nitrogen metabolism